Cardiolipin Biosynthesis CL(10:0/19:0/i-22:0/i-24:0) (SMP0178965, PW180657)

Organism: Homo sapiens
Category: Metabolite Pathway / Metabolic

Summary:
Cardiolipin (CL) is an important component of the inner mitochondrial membrane where it constitutes about 20% of the total lipid composition. It is essential for the optimal function of numerous enzymes that are involved in mitochondrial energy metabolism (Wikipedia). Cardiolipin biosynthesis occurs mainly in the mitochondria, but there also exists an alternative synthesis route for CDP-diacylglycerol that takes place in the endoplasmic reticulum. This second route may supplement this pathway. All membrane-localized enzymes are coloured dark green in the image. First, dihydroxyacetone phosphate (or glycerone phosphate) from glycolysis is used by the cytosolic enzyme glycerol-3-phosphate dehydrogenase [NAD(+)] to synthesize sn-glycerol 3-phosphate. Second, the mitochondrial outer membrane enzyme glycerol-3-phosphate acyltransferase esterifies an acyl-group to the sn-1 position of sn-glycerol 3-phosphate to form 1-acyl-sn-glycerol 3-phosphate (lysophosphatidic acid or LPA). Third, the enzyme 1-acyl-sn-glycerol-3-phosphate acyltransferase converts LPA into phosphatidic acid (PA or 1,2-diacyl-sn-glycerol 3-phosphate) by esterifying an acyl-group to the sn-2 position of the glycerol backbone. PA is then transferred to the inner mitochondrial membrane to continue cardiolipin synthesis. Fourth, magnesium-dependent phosphatidate cytidylyltransferase catalyzes the conversion of PA into CDP-diacylglycerol. Fifth, CDP-diacylglycerol--glycerol-3-phosphate 3-phosphatidyltransferase synthesizes phosphatidylglycerophosphate (PGP). Sixth, phosphatidylglycerophosphatase and protein-tyrosine phosphatase dephosphorylates PGP to form phosphatidylglycerol (PG). Last, cardiolipin synthase catalyzes the synthesis of cardiolipin by transferring a phosphatidyl group from a second CDP-diacylglycerol to PG. It requires a divalent metal cation cofactor.

Reactions among these elements:
1. Dihydroxyacetone phosphate + NADH => Glycerol 3-phosphate + NAD; enzyme: Glycerol-3-phosphate dehydrogenase [NAD(+)], cytoplasmic (GPD1)
2. Decanoyl-CoA + Glycerol 3-phosphate => Coenzyme A + LysoPA(10:0/0:0); enzyme: Glycerol-3-phosphate acyltransferase (GPAM), glycerol-3-phosphate acyltransferase
3. LysoPA(10:0/0:0) + Nonadecanoyl-CoA => Coenzyme A + PA(10:0/19:0); enzyme: 1-Acyl-sn-glycerol-3-phosphate acyltransferase epsilon

Proteins:
Glycerol-3-phosphate dehydrogenase [NAD(+)], cytoplasmic (GPD1, P21695); 1-Acyl-sn-glycerol-3-phosphate acyltransferase epsilon (AGPAT5, Q9NUQ2); Phosphatidate cytidylyltransferase 2 (CDS2, O95674); CDP-diacylglycerol--glycerol-3-phosphate 3-phosphatidyltransferase, mitochondrial (PGS1, Q32NB8); Phosphatidylglycerophosphatase and protein-tyrosine phosphatase 1 (PTPMT1, Q8WUK0); Cardiolipin synthase (CRLS1, Q9UJA2); Glycerol-3-phosphate acyltransferase

Genes in the diagram:
GPAM

Metabolites:
CDP-DG(i-22:0/i-24:0); Coenzyme A; Cytidine monophosphate; Cytidine triphosphate; Decanoyl-CoA; Dihydroxyacetone phosphate; Glycerol 3-phosphate; Hydrogen Ion; LysoPA(10:0/0:0); NAD; NADH; Nonadecanoyl-CoA; PA(10:0/19:0); PG(16:0/16:0); Phosphate; Pyrophosphate; Water

References:
PMID 16678169, PMID 21173190, PMID 22409430, PMID 18238778, PMID 24549054, PMID 7772607, PMID 14702039, PMID 17974005